AGORA2 Enterococcus faecium UAA1025: CoA synthesis
Organism: Enterococcus faecium UAA1025
9 reactions and 10 genes.

reaction | equation | compartment | EC | gene rule | PMID
acyl-carrier protein synthase | apoprotein + CoA => acyl carrier protein + H+ + adenosine 3,5-bismonophosphate(4-) | cytosol | 2.7.8.7 | U9Y_RS05005 | -
2-dehydropantoate 2-reductase | 2-Dehydropantoate + H+ + NADPH => NADP+ + (R)-Pantoate | cytosol | 1.1.1.169 | 1158551.3.302.peg or 1158551.3.908.peg | -
Pantothenate Kinase | ATP + (R)-Pantothenate => D-4-Phosphopantothenate + ADP + H+ | cytosol | 2.7.1.33 | 1158551.3.83_7.peg | -
Phosphopantothenate-Cysteine Ligase | D-4-Phosphopantothenate + ATP + L-cysteine => N-((R)-4-Phosphopantothenoyl)-L-cysteine + AMP + H+ + Diphosphate | cytosol | 6.3.2.-, 6.3.2.5 | U9Y_RS12470 or U9Y_RS12475 | -
Phosphopantothenoylcysteine Decarboxylase | N-((R)-4-Phosphopantothenoyl)-L-cysteine + H+ => CO2 + Pantetheine 4-phosphate | cytosol | 4.1.1.36 | 1158551.3.949.peg | -
Phosphopantetheine Adenylyltransferase (Ec 2.7.7.3) | ATP + H+ + Pantetheine 4-phosphate => Dephospho-CoA + Diphosphate | cytosol | - | 1158551.3.1722_15.peg | -
Dephospho Coenzyme A Kinase | ATP + Dephospho-CoA => ADP + CoA + H+ | cytosol | 2.7.1.24 | 1158551.3.1400_12.peg | -
ATP:Pantothenate 4-Phosphotransferase | ATP + pantetheine <=> ADP + H+ + Pantetheine 4-phosphate | cytosol | 2.7.1.33 | 1158551.3.83_7.peg | -
(R)-4-Phosphopantothenate:L-Cysteine Ligase Ec:6.3.2.5 | D-4-Phosphopantothenate + CTP + L-cysteine => N-((R)-4-Phosphopantothenoyl)-L-cysteine + CMP + H+ + Diphosphate | cytosol | 6.3.2.5 | 1158551.3.950.peg | -